anthocyanidin acylglucoside and acylsambubioside biosynthesis in an organism or community that the file does not name
Subsystem of metaCycRxns (SysBioChalmers/RAVEN), a genome-scale metabolic model of an organism or community that the file does not name. It holds 10 reactions.

1. anthocyanidin 3-glucoside acyltransferase (RXN-16783), EC 2.3.1.215
   Caffeoyl-CoA + Cyanidin 3-O-glucoside => CoA + Cyanidin 3-(6-p-caffeoyl)glucoside

2. pelargonidin 3-O-glucoside 2''-Oxylosylltransferase (RXN-16777), EC 2.4.2.51
   Pelargonidin 3-glucoside + UDP-xylose => pelargonidin 3-O-[2"-O-(xylosyl)] glucoside + H+ + UDP

3. anthocyanidin 3-sambubioside acyltransferase (RXN-16782)
   Caffeoyl-CoA + pelargonidin 3-O-[2"-O-(xylosyl)] glucoside + H+ => CoA + pelargonidin 3-O-[2"-O-xylosyl) 6"-O-(caffeoyl) glucoside

4. anthocyanidin 3-sambubioside acetyltransferase (RXN-16781)
   pelargonidin 3-O-[2"-O-(xylosyl)] glucoside + 4-Coumaroyl-CoA => CoA + pelargonidin 3-O-[2"-O-xylosyl) 6"-O-(p-coumaroyl) glucoside

5. RXN-7998
   4-Coumaroyl-CoA + Pelargonidin 3-glucoside => CoA + pelargonidin 3-O-beta-D-(4-coumaroyl)glucoside

6. RXN-7997
   Caffeoyl-CoA + Pelargonidin 3-glucoside => CoA + pelargonidin 3-O-beta-D-caffeoylglucoside

7. rxn07111 (RXN-15327)
   Cyanidin 3-O-glucoside + 4-Coumaroyl-CoA => CoA + Cyanidin 3-O-(6-O-p-coumaroyl)glucoside
   Evidence: PMID 17425720

8. RXN-15326, EC 2.4.2.51
   Cyanidin 3-O-glucoside + UDP-xylose => cyanidin 3-O-[2"-O-(xylosyl)] glucoside + H+ + UDP
   Evidence: PMID 21899608

9. RXN-16784
   Caffeoyl-CoA + cyanidin 3-O-[2"-O-(xylosyl)] glucoside + H+ => CoA + cyanidin 3-O-[2"-O-xylosyl) 6"-O-(caffeoyl) glucoside

10. RXN-15329
   cyanidin 3-O-[2"-O-(xylosyl)] glucoside + 4-Coumaroyl-CoA + H+ => CoA + cyanidin 3-O-[2"-O-xylosyl) 6"-O-(p-coumaroyl) glucoside
   Evidence: PMID 17425720